FNEB6-bin-3_model_KBase_model (celawson87/reverseEcology): Transport
Organism: an organism or community that the file does not name
49 reactions and 71 genes.
The model file names no subsystems; reactions are grouped by the subsystem or pathway that their identifiers have in BiGG, VMH, KEGG or MetaCyc, so a group may be only a fragment of its pathway.

- H2O [cytosol_0] + ATP [cytosol_0] + L-alanylglycine [extracellular_0] -> ADP [cytosol_0] + Phosphate [cytosol_0] + H+ [cytosol_0] + L-alanylglycine [cytosol_0]. oligopeptide transporting ATPase (EC 3.6.3.23, 3.A.1.5.-), encoded by ((FNEB6-bin-3.genome.CDS.2304)) or ((FNEB6-bin-3.genome.CDS.2305 or FNEB6-bin-3.genome.CDS.2306)).
- H2O [cytosol_0] + ATP [cytosol_0] + ala-L-Thr-L [extracellular_0] -> ADP [cytosol_0] + Phosphate [cytosol_0] + H+ [cytosol_0] + ala-L-Thr-L [cytosol_0]. Dipeptide transport via ABC system (ala-thr) (EC 3.A.1.5.-), encoded by ((FNEB6-bin-3.genome.CDS.2304)) or ((FNEB6-bin-3.genome.CDS.2306 or FNEB6-bin-3.genome.CDS.2305)).
- H2O [cytosol_0] + ATP [cytosol_0] + ala-L-glu-L [extracellular_0] -> ADP [cytosol_0] + Phosphate [cytosol_0] + H+ [cytosol_0] + ala-L-glu-L [cytosol_0]. Dipeptide transport via ABC system (ala-glu) (EC 3.A.1.5.-), encoded by ((FNEB6-bin-3.genome.CDS.2304)) or ((FNEB6-bin-3.genome.CDS.2306 or FNEB6-bin-3.genome.CDS.2305)).
- H2O [cytosol_0] + ATP [cytosol_0] + Cbl [extracellular_0] -> ADP [cytosol_0] + Phosphate [cytosol_0] + H+ [cytosol_0] + Cbl [cytosol_0]. Cob(1)alamin transport via ABC system (EC 3.6.3.33), encoded by (FNEB6-bin-3.genome.CDS.1639) and (FNEB6-bin-3.genome.CDS.1638).
- H2O [cytosol_0] + ATP [cytosol_0] + Glycerol-3-phosphate [extracellular_0] -> ADP [cytosol_0] + Phosphate [cytosol_0] + H+ [cytosol_0] + Glycerol-3-phosphate [cytosol_0]. ATP phosphohydrolase glycerol 3 phosphate importing (EC 3.6.3.20, 7.6.2.j), encoded by FNEB6-bin-3.genome.CDS.1617 or FNEB6-bin-3.genome.CDS.2391.
- H2O [cytosol_0] -> H2O [extracellular_0]. H2Ot5, encoded by unknown gene.
- NADH [cytosol_0] + NADP [cytosol_0] + 2 H+ [extracellular_0] <-> NAD [cytosol_0] + NADPH [cytosol_0] + 2 H+ [cytosol_0]. NAD(P) transhydrogenase (EC 1.6.1.1), encoded by (FNEB6-bin-3.genome.CDS.1401 or FNEB6-bin-3.genome.CDS.1857 or FNEB6-bin-3.genome.CDS.1856) and (FNEB6-bin-3.genome.CDS.1858).
- H2O [cytosol_0] + ATP [cytosol_0] + L-Leucine [extracellular_0] -> ADP [cytosol_0] + Phosphate [cytosol_0] + H+ [cytosol_0] + L-Leucine [cytosol_0]. nonpolar amino acid transporting ATPase (EC 3.6.3.22), encoded by ((FNEB6-bin-3.genome.CDS.1382 or FNEB6-bin-3.genome.CDS.2145 or FNEB6-bin-3.genome.CDS.2645 or FNEB6-bin-3.genome.CDS.2232 or FNEB6-bin-3.genome.CDS.1529)) or ((FNEB6-bin-3.genome.CDS.1525 or FNEB6-bin-3.genome.CDS.2149 or FNEB6-bin-3.genome.CDS.1386 or FNEB6-bin-3.genome.CDS.2641)) or ((FNEB6-bin-3.genome.CDS.2234 or FNEB6-bin-3.genome.CDS.1384 or FNEB6-bin-3.genome.CDS.2147 or FNEB6-bin-3.genome.CDS.2643 or FNEB6-bin-3.genome.CDS.1527)) or ((FNEB6-bin-3.genome.CDS.2644 or FNEB6-bin-3.genome.CDS.2146 or FNEB6-bin-3.genome.CDS.1528 or FNEB6-bin-3.genome.CDS.1383 or FNEB6-bin-3.genome.CDS.2233)) or ((FNEB6-bin-3.genome.CDS.2235 or FNEB6-bin-3.genome.CDS.2642 or FNEB6-bin-3.genome.CDS.2148 or FNEB6-bin-3.genome.CDS.1526 or FNEB6-bin-3.genome.CDS.1385)).
- H2O [cytosol_0] + ATP [cytosol_0] + Cys-Gly [extracellular_0] -> ADP [cytosol_0] + Phosphate [cytosol_0] + H+ [cytosol_0] + Cys-Gly [cytosol_0]. oligopeptide transporting ATPase (EC 3.6.3.23, 3.A.1.5.-), encoded by ((FNEB6-bin-3.genome.CDS.2304)) or ((FNEB6-bin-3.genome.CDS.2306 or FNEB6-bin-3.genome.CDS.2305)).
- NH3 [extracellular_0] <-> NH3 [cytosol_0]. Ammonia transport via diffusion, encoded by FNEB6-bin-3.genome.CDS.1719 or FNEB6-bin-3.genome.CDS.1775.
- H2O [cytosol_0] + ATP [cytosol_0] + Ni2+ [extracellular_0] -> ADP [cytosol_0] + Phosphate [cytosol_0] + H+ [cytosol_0] + Ni2+ [cytosol_0]. nickel transport via ABC system (EC 3.6.3.24, 7.2.2.i), encoded by FNEB6-bin-3.genome.CDS.2137.
- H2O [cytosol_0] + ATP [cytosol_0] + Gly-Met [extracellular_0] -> ADP [cytosol_0] + Phosphate [cytosol_0] + H+ [cytosol_0] + Gly-Met [cytosol_0]. oligopeptide transporting ATPase (EC 3.6.3.23, 3.A.1.5.-), encoded by ((FNEB6-bin-3.genome.CDS.2304)) or ((FNEB6-bin-3.genome.CDS.2306 or FNEB6-bin-3.genome.CDS.2305)).
- H2O [cytosol_0] + ATP [cytosol_0] + Phosphate [extracellular_0] <-> ADP [cytosol_0] + 2 Phosphate [cytosol_0] + H+ [cytosol_0]. phosphate transporting ATPase (EC 3.6.3.27, 3.A.1.7.-, 7.3.2.1), encoded by (FNEB6-bin-3.genome.CDS.1352 or FNEB6-bin-3.genome.CDS.2569) and (FNEB6-bin-3.genome.CDS.2570 or FNEB6-bin-3.genome.CDS.1351) and (FNEB6-bin-3.genome.CDS.2571) and (FNEB6-bin-3.genome.CDS.2568 or FNEB6-bin-3.genome.CDS.1353).
- 0.5 O2 [cytosol_0] + 2.5 H+ [cytosol_0] + Ubiquinol-8 [cytosol_0] -> H2O [cytosol_0] + 2.5 H+ [extracellular_0] + Ubiquinone-8 [cytosol_0]. cytochrome oxidase bo3 (ubiquinol-8: 2.5 protons), encoded by (FNEB6-bin-3.genome.CDS.2281 or FNEB6-bin-3.genome.CDS.2606) and (FNEB6-bin-3.genome.CDS.2607).
- H2O [cytosol_0] + ATP [cytosol_0] + ala-L-asp-L [extracellular_0] -> ADP [cytosol_0] + Phosphate [cytosol_0] + H+ [cytosol_0] + ala-L-asp-L [cytosol_0]. oligopeptide transporting ATPase (EC 3.6.3.23, 3.A.1.5.-), encoded by ((FNEB6-bin-3.genome.CDS.2304)) or ((FNEB6-bin-3.genome.CDS.2305 or FNEB6-bin-3.genome.CDS.2306)).
- H2O [cytosol_0] + ATP [cytosol_0] + Gly-Phe [extracellular_0] -> ADP [cytosol_0] + Phosphate [cytosol_0] + H+ [cytosol_0] + Gly-Phe [cytosol_0]. Gly-Phe ABC transporters (EC 3.A.1.5.-), encoded by ((FNEB6-bin-3.genome.CDS.2304)) or ((FNEB6-bin-3.genome.CDS.2305 or FNEB6-bin-3.genome.CDS.2306)).
- H2O [cytosol_0] + ATP [cytosol_0] + Gly-Cys [extracellular_0] -> ADP [cytosol_0] + Phosphate [cytosol_0] + H+ [cytosol_0] + Gly-Cys [cytosol_0]. Gly-Cys ABC transporters (EC 3.A.1.5.-), encoded by ((FNEB6-bin-3.genome.CDS.2304)) or ((FNEB6-bin-3.genome.CDS.2305 or FNEB6-bin-3.genome.CDS.2306)).
- NADH [cytosol_0] + 4.5 H+ [cytosol_0] + Ubiquinone-8 [cytosol_0] <-> NAD [cytosol_0] + 3.5 H+ [extracellular_0] + Ubiquinol-8 [cytosol_0]. NADH dehydrogenase (ubiquinone-8 & 3.5 protons) (EC 1.6.5.3), encoded by (FNEB6-bin-3.genome.CDS.1535) and (FNEB6-bin-3.genome.CDS.2093) and (FNEB6-bin-3.genome.CDS.2095 or FNEB6-bin-3.genome.CDS.2096) and (FNEB6-bin-3.genome.CDS.2094).
- H2O [cytosol_0] + ATP [cytosol_0] + Gly-Gln [extracellular_0] -> ADP [cytosol_0] + Phosphate [cytosol_0] + H+ [cytosol_0] + Gly-Gln [cytosol_0]. oligopeptide transporting ATPase (EC 3.6.3.23, 3.A.1.5.-), encoded by ((FNEB6-bin-3.genome.CDS.2304)) or ((FNEB6-bin-3.genome.CDS.2305 or FNEB6-bin-3.genome.CDS.2306)).
- H+ [extracellular_0] + Allantoin [extracellular_0] <-> H+ [cytosol_0] + Allantoin [cytosol_0]. allantoin transport in via proton symport, encoded by FNEB6-bin-3.genome.CDS.2444.
- H2O [cytosol_0] + ATP [cytosol_0] + Vitamin B12r [extracellular_0] -> ADP [cytosol_0] + Phosphate [cytosol_0] + H+ [cytosol_0] + Vitamin B12r [cytosol_0]. ATP phosphohydrolase vitamin B12 importing (EC 3.6.3.33), encoded by (FNEB6-bin-3.genome.CDS.1639) and (FNEB6-bin-3.genome.CDS.1638).
- H+ [extracellular_0] + Cytosine [extracellular_0] <-> H+ [cytosol_0] + Cytosine [cytosol_0]. cytosine transport in via proton symport, encoded by FNEB6-bin-3.genome.CDS.2444.
- H2O [cytosol_0] + ATP [cytosol_0] + Mg [extracellular_0] -> ADP [cytosol_0] + Phosphate [cytosol_0] + H+ [cytosol_0] + Mg [cytosol_0]. Mg2 importing ATPase (EC 3.6.3.2, 7.2.2.m), encoded by unknown gene.
- H+ [extracellular_0] + Thiamin [extracellular_0] <-> H+ [cytosol_0] + Thiamin [cytosol_0]. Thiamine transporter, encoded by FNEB6-bin-3.genome.CDS.2444.
- H2O [cytosol_0] + ATP [cytosol_0] + Gly-Tyr [extracellular_0] -> ADP [cytosol_0] + Phosphate [cytosol_0] + H+ [cytosol_0] + Gly-Tyr [cytosol_0]. Gly-Try ABC transporters (EC 3.A.1.5.-), encoded by ((FNEB6-bin-3.genome.CDS.2304)) or ((FNEB6-bin-3.genome.CDS.2305 or FNEB6-bin-3.genome.CDS.2306)).
- H2O [cytosol_0] + ATP [cytosol_0] + fe3 [extracellular_0] -> ADP [cytosol_0] + Phosphate [cytosol_0] + H+ [cytosol_0] + fe3 [cytosol_0]. ATP phosphohydrolase ferric ion transporting (EC 3.6.3.30, 7.2.2.e), encoded by unknown gene.
- Mn2+ [extracellular_0] + H+ [extracellular_0] -> Mn2+ [cytosol_0] + H+ [cytosol_0]. manganese transport in via proton symport (EC 2.A.55.-.-), encoded by FNEB6-bin-3.genome.CDS.1559 or FNEB6-bin-3.genome.CDS.1885.
- H2O [cytosol_0] + ATP [cytosol_0] + Ala-Leu [extracellular_0] -> ADP [cytosol_0] + Phosphate [cytosol_0] + H+ [cytosol_0] + Ala-Leu [cytosol_0]. oligopeptide transporting ATPase (EC 3.6.3.23, 3.A.1.5.-), encoded by ((FNEB6-bin-3.genome.CDS.2304)) or ((FNEB6-bin-3.genome.CDS.2306 or FNEB6-bin-3.genome.CDS.2305)).
- H2O [cytosol_0] + ATP [cytosol_0] + gly-asp-L [extracellular_0] -> ADP [cytosol_0] + Phosphate [cytosol_0] + H+ [cytosol_0] + gly-asp-L [cytosol_0]. oligopeptide transporting ATPase (EC 3.6.3.23), encoded by ((FNEB6-bin-3.genome.CDS.2304)) or ((FNEB6-bin-3.genome.CDS.2305 or FNEB6-bin-3.genome.CDS.2306)).
- 0.5 O2 [cytosol_0] + 2 H+ [cytosol_0] + Menaquinol 8 [cytosol_0] -> H2O [cytosol_0] + 2 H+ [extracellular_0] + Menaquinone 8 [cytosol_0]. cytochrome oxidase bd (menaquinol-8: 2 protons), encoded by ((FNEB6-bin-3.genome.CDS.2281 or FNEB6-bin-3.genome.CDS.2606)) or ((FNEB6-bin-3.genome.CDS.2607)).
- H+ [extracellular_0] + HYXN [extracellular_0] <-> H+ [cytosol_0] + HYXN [cytosol_0]. Hypoxanthine ion-coupled transport, encoded by FNEB6-bin-3.genome.CDS.2012.
- H2O [cytosol_0] + ATP [cytosol_0] + gly-pro-L [extracellular_0] -> ADP [cytosol_0] + Phosphate [cytosol_0] + H+ [cytosol_0] + gly-pro-L [cytosol_0]. Dipeptide transport via ABC system (gly-pro-L) (EC 3.A.1.5.-), encoded by ((FNEB6-bin-3.genome.CDS.2304)) or ((FNEB6-bin-3.genome.CDS.2306 or FNEB6-bin-3.genome.CDS.2305)).
- 0.5 O2 [cytosol_0] + 6 H+ [cytosol_0] + 2 Cytochrome c2+ [cytosol_0] <-> H2O [cytosol_0] + 4 H+ [extracellular_0] + 2 Cytochrome c3+ [cytosol_0]. cytochrome-c oxidase (H+/e- = 2) (EC 1.9.3.1), encoded by (FNEB6-bin-3.genome.CDS.2609) and (FNEB6-bin-3.genome.CDS.371 or FNEB6-bin-3.genome.CDS.1646 or FNEB6-bin-3.genome.CDS.1732) and (FNEB6-bin-3.genome.CDS.1647 or FNEB6-bin-3.genome.CDS.1433 or FNEB6-bin-3.genome.CDS.1731).
- H2O [cytosol_0] + ATP [cytosol_0] + Gly-Leu [extracellular_0] -> ADP [cytosol_0] + Phosphate [cytosol_0] + H+ [cytosol_0] + Gly-Leu [cytosol_0]. Gly-Leu ABC transporters (EC 3.A.1.5.-), encoded by ((FNEB6-bin-3.genome.CDS.2304)) or ((FNEB6-bin-3.genome.CDS.2305 or FNEB6-bin-3.genome.CDS.2306)).
- H2O [cytosol_0] + ATP [cytosol_0] + L-Isoleucine [extracellular_0] -> ADP [cytosol_0] + Phosphate [cytosol_0] + H+ [cytosol_0] + L-Isoleucine [cytosol_0]. nonpolar amino acid transporting ATPase (EC 3.6.3.22), encoded by ((FNEB6-bin-3.genome.CDS.1382 or FNEB6-bin-3.genome.CDS.2645 or FNEB6-bin-3.genome.CDS.1529 or FNEB6-bin-3.genome.CDS.2232 or FNEB6-bin-3.genome.CDS.2145)) or ((FNEB6-bin-3.genome.CDS.1386 or FNEB6-bin-3.genome.CDS.2641 or FNEB6-bin-3.genome.CDS.2149 or FNEB6-bin-3.genome.CDS.1525)) or ((FNEB6-bin-3.genome.CDS.2643 or FNEB6-bin-3.genome.CDS.1527 or FNEB6-bin-3.genome.CDS.2147 or FNEB6-bin-3.genome.CDS.1384 or FNEB6-bin-3.genome.CDS.2234)) or ((FNEB6-bin-3.genome.CDS.2644 or FNEB6-bin-3.genome.CDS.2146 or FNEB6-bin-3.genome.CDS.1528 or FNEB6-bin-3.genome.CDS.2233 or FNEB6-bin-3.genome.CDS.1383)) or ((FNEB6-bin-3.genome.CDS.2235 or FNEB6-bin-3.genome.CDS.2642 or FNEB6-bin-3.genome.CDS.2148 or FNEB6-bin-3.genome.CDS.1526 or FNEB6-bin-3.genome.CDS.1385)).
- H2O [cytosol_0] + ATP [cytosol_0] + BIOT [extracellular_0] -> ADP [cytosol_0] + Phosphate [cytosol_0] + H+ [cytosol_0] + BIOT [cytosol_0]. Biotin ABC transporter, encoded by FNEB6-bin-3.genome.CDS.2439.
- H+ [extracellular_0] + K+ [cytosol_0] <-> H+ [cytosol_0] + K+ [extracellular_0]. potassium transport out via proton antiport (EC 2.A.37.-.-), encoded by FNEB6-bin-3.genome.CDS.1790 or FNEB6-bin-3.genome.CDS.1791.
- O2 [extracellular_0] <-> O2 [cytosol_0]. O2 transport via diffusion, encoded by unknown gene.
- H2O [cytosol_0] + ATP [cytosol_0] + Vitamin B12 [extracellular_0] -> ADP [cytosol_0] + Phosphate [cytosol_0] + H+ [cytosol_0] + Vitamin B12 [cytosol_0]. Vitamin ABC transport, encoded by (FNEB6-bin-3.genome.CDS.1639) and (FNEB6-bin-3.genome.CDS.1638).
- H2O [cytosol_0] + ATP [cytosol_0] + gly-glu-L [extracellular_0] -> ADP [cytosol_0] + Phosphate [cytosol_0] + H+ [cytosol_0] + gly-glu-L [cytosol_0]. Dipeptide transport via ABC system (gly-glu), encoded by ((FNEB6-bin-3.genome.CDS.2304)) or ((FNEB6-bin-3.genome.CDS.2306 or FNEB6-bin-3.genome.CDS.2305)).
- H2O [cytosol_0] + ATP [cytosol_0] + Ala-Gln [extracellular_0] -> ADP [cytosol_0] + Phosphate [cytosol_0] + H+ [cytosol_0] + Ala-Gln [cytosol_0]. oligopeptide transporting ATPase (EC 3.6.3.23, 3.A.1.5.-), encoded by ((FNEB6-bin-3.genome.CDS.2304)) or ((FNEB6-bin-3.genome.CDS.2306 or FNEB6-bin-3.genome.CDS.2305)).
- H+ [extracellular_0] + Uracil [extracellular_0] <-> H+ [cytosol_0] + Uracil [cytosol_0]. Uracil permease (EC 2.A.40.-.-), encoded by ((FNEB6-bin-3.genome.CDS.2444)) or ((FNEB6-bin-3.genome.CDS.2119 or FNEB6-bin-3.genome.CDS.1772)).
- H2O [cytosol_0] + ATP [cytosol_0] + met-L-ala-L [extracellular_0] -> ADP [cytosol_0] + Phosphate [cytosol_0] + H+ [cytosol_0] + met-L-ala-L [cytosol_0]. Dipeptide transport via ABC system (met-ala) (EC 3.A.1.5.-), encoded by ((FNEB6-bin-3.genome.CDS.2304)) or ((FNEB6-bin-3.genome.CDS.2305 or FNEB6-bin-3.genome.CDS.2306)).
- H2O [cytosol_0] + ATP [cytosol_0] + L-Valine [extracellular_0] -> ADP [cytosol_0] + Phosphate [cytosol_0] + H+ [cytosol_0] + L-Valine [cytosol_0]. nonpolar amino acid transporting ATPase (EC 3.6.3.22), encoded by ((FNEB6-bin-3.genome.CDS.2645 or FNEB6-bin-3.genome.CDS.1382 or FNEB6-bin-3.genome.CDS.1529 or FNEB6-bin-3.genome.CDS.2232 or FNEB6-bin-3.genome.CDS.2145)) or ((FNEB6-bin-3.genome.CDS.2641 or FNEB6-bin-3.genome.CDS.1386 or FNEB6-bin-3.genome.CDS.1525 or FNEB6-bin-3.genome.CDS.2149)) or ((FNEB6-bin-3.genome.CDS.2643 or FNEB6-bin-3.genome.CDS.1527 or FNEB6-bin-3.genome.CDS.2147 or FNEB6-bin-3.genome.CDS.1384 or FNEB6-bin-3.genome.CDS.2234)) or ((FNEB6-bin-3.genome.CDS.1383 or FNEB6-bin-3.genome.CDS.2233 or FNEB6-bin-3.genome.CDS.1528 or FNEB6-bin-3.genome.CDS.2146 or FNEB6-bin-3.genome.CDS.2644)) or ((FNEB6-bin-3.genome.CDS.2642 or FNEB6-bin-3.genome.CDS.2235 or FNEB6-bin-3.genome.CDS.2148 or FNEB6-bin-3.genome.CDS.1385 or FNEB6-bin-3.genome.CDS.1526)).
- H2O [cytosol_0] + ATP [cytosol_0] + gly-asn-L [extracellular_0] -> ADP [cytosol_0] + Phosphate [cytosol_0] + H+ [cytosol_0] + gly-asn-L [cytosol_0]. Dipeptide transport via ABC system (gly-asn) (EC 3.A.1.5.-), encoded by ((FNEB6-bin-3.genome.CDS.2304)) or ((FNEB6-bin-3.genome.CDS.2305 or FNEB6-bin-3.genome.CDS.2306)).
- H2O [cytosol_0] + ATP [cytosol_0] + Ala-His [extracellular_0] -> ADP [cytosol_0] + Phosphate [cytosol_0] + H+ [cytosol_0] + Ala-His [cytosol_0]. oligopeptide transporting ATPase (EC 3.6.3.23, 3.A.1.5.-), encoded by ((FNEB6-bin-3.genome.CDS.2304)) or ((FNEB6-bin-3.genome.CDS.2306 or FNEB6-bin-3.genome.CDS.2305)).
- H2O [cytosol_0] + ATP [cytosol_0] + Thiamin [extracellular_0] -> ADP [cytosol_0] + Phosphate [cytosol_0] + H+ [cytosol_0] + Thiamin [cytosol_0]. thiamine transport via ABC system (EC 7.6.2.p), encoded by FNEB6-bin-3.genome.CDS.2510.
- L-Lysine [cytosol_0] + H+ [extracellular_0] <-> L-Lysine [extracellular_0] + H+ [cytosol_0]. L lysine transport out via proton antiport reversible, encoded by FNEB6-bin-3.genome.CDS.2543.
- CO2 [extracellular_0] <-> CO2 [cytosol_0]. CO2 transporter via diffusion, encoded by unknown gene.